# Biosynthesis of secondary metabolites - Cutibacterium acnes HL096PA1 (part 2 of 2)
KEGG pathway pach01110
Organism: Cutibacterium acnes HL096PA1 (Prokaryotes > Bacteria > Actinomycetota > Cutibacterium)
Derived from the reference map by orthology, which does not show that the pathway is active here.

Further reactions
- Pyruvate <=> Acetyl-CoA. 2 Reduced ferredoxin + Acetyl-CoA + CO2 + 2 H+ <=> 2 Oxidized ferredoxin + Pyruvate + CoA (R01196, EC 1.2.7.1, 1.2.7.11). Catalysed by 2-oxoglutarate/2-oxoacid ferredoxin oxidoreductase subunit alpha: PAGK_1819; 2-oxoglutarate/2-oxoacid ferredoxin oxidoreductase subunit beta: PAGK_1820; pyruvate-ferredoxin/flavodoxin oxidoreductase: PAGK_0190.
- Dopamine <=> 3,4-Dihydroxyphenylacetaldehyde. Dopamine + H2O + Oxygen <=> 3,4-Dihydroxyphenylacetaldehyde + Ammonia + Hydrogen peroxide (R04300, EC 1.4.3.4). Catalysed by monoamine oxidase: PAGK_0281.
- L-Tyrosine <=> 3-(4-Hydroxyphenyl)pyruvate. L-Tyrosine + 2-Oxoglutarate <=> 3-(4-Hydroxyphenyl)pyruvate + L-Glutamate (R00734, EC 2.6.1.9). Catalysed by histidinol-phosphate aminotransferase: PAGK_0031, PAGK_1000.
- Isopentenyl diphosphate + Geranyl diphosphate <=> 2-cis,6-trans-Farnesyl diphosphate. Geranyl diphosphate + Isopentenyl diphosphate <=> 2-cis,6-trans-Farnesyl diphosphate + Diphosphate (R08528, EC 2.5.1.68). Catalysed by short-chain Z-isoprenyl diphosphate synthase: PAGK_1566.
- Dimethylallyl diphosphate <=> tRNA containing 6-isopentenyladenosine. Dimethylallyl diphosphate + tRNA adenine <=> Diphosphate + tRNA containing 6-isopentenyladenosine (R01122, EC 2.5.1.75). Catalysed by tRNA dimethylallyltransferase: PAGK_1134.
- Dimethylallyl diphosphate <=> 1-Hydroxy-2-methyl-2-butenyl 4-diphosphate. Dimethylallyl diphosphate + 2 Oxidized ferredoxin + H2O <=> 1-Hydroxy-2-methyl-2-butenyl 4-diphosphate + 2 Reduced ferredoxin + 2 H+ (R08210, EC 1.17.7.4). Catalysed by 4-hydroxy-3-methylbut-2-en-1-yl diphosphate reductase: PAGK_1558.
- 2-Oxoglutarate <=> Succinyl-CoA. 2 Reduced ferredoxin + Succinyl-CoA + CO2 + 2 H+ <=> 2 Oxidized ferredoxin + 2-Oxoglutarate + CoA (R01197, EC 1.2.7.11, 1.2.7.3). Catalysed by 2-oxoglutarate/2-oxoacid ferredoxin oxidoreductase subunit alpha: PAGK_1819; 2-oxoglutarate/2-oxoacid ferredoxin oxidoreductase subunit beta: PAGK_1820.
- 2-Oxoglutarate <=> Succinyl-CoA. 2-Oxoglutarate + CoA + NAD+ <=> Succinyl-CoA + CO2 + NADH + H+ (R08549, EC 1.2.1.105). Catalysed by dihydrolipoyl dehydrogenase: PAGK_0927; multifunctional 2-oxoglutarate metabolism enzyme: PAGK_0894.
- L-Glutamate <=> 2-Oxoglutarate. 2 L-Glutamate + NADP+ <=> L-Glutamine + 2-Oxoglutarate + NADPH + H+ (R00114, EC 1.4.1.13). Catalysed by glutamate synthase (NADPH) large chain: PAGK_1019; glutamate synthase (NADPH) small chain: PAGK_1018.
- L-Glutamate <=> L-Glutamyl 5-phosphate. ATP + L-Glutamate <=> ADP + L-Glutamyl 5-phosphate (R00239, EC 2.7.2.11). Catalysed by glutamate 5-kinase: PAGK_1301.
- L-Glutamate <=> N-Acetyl-L-glutamate. Acetyl-CoA + L-Glutamate <=> CoA + N-Acetyl-L-glutamate (R00259, EC 2.3.1.1). Catalysed by glutamate N-acetyltransferase / amino-acid N-acetyltransferase: PAGK_0832.
- N-Acetyl-L-glutamate <=> N-Acetyl-L-glutamate 5-phosphate. ATP + N-Acetyl-L-glutamate <=> ADP + N-Acetyl-L-glutamate 5-phosphate (R02649, EC 2.7.2.8). Catalysed by acetylglutamate kinase: PAGK_0833.
- Coproporphyrinogen III <=> Coproporphyrin III. Coproporphyrinogen III + 3 Oxygen <=> Coproporphyrin III + 3 Hydrogen peroxide (R04178, EC 1.3.3.15). Catalysed by protoporphyrinogen/coproporphyrinogen III oxidase: PAGK_0328, PAGK_1988.
- Protoporphyrin <=> Magnesium protoporphyrin. ATP + Protoporphyrin + Magnesium cation + H2O <=> ADP + Orthophosphate + Magnesium protoporphyrin + 2 H+ (R03877, EC 6.6.1.1). Catalysed by magnesium chelatase subunit D: PAGK_0101, PAGK_1342; magnesium chelatase subunit I: PAGK_0100, PAGK_1343.
- Heme <=> Heme O. Heme + H2O + trans,trans-Farnesyl diphosphate <=> Heme O + Diphosphate (R07411, EC 2.5.1.141). Catalysed by heme o synthase: PAGK_0620.
- Heme O <=> Heme A. Heme O + H2O + 2 Acceptor <=> Heme A + 2 Reduced acceptor (R07412, EC 1.17.99.9). Catalysed by heme a synthase: PAGK_0622, PAGK_1480.
- 3-Phospho-D-glycerate <=> 3-Phospho-D-glyceroyl phosphate. ATP + 3-Phospho-D-glycerate <=> ADP + 3-Phospho-D-glyceroyl phosphate (R01512, EC 2.7.2.3). Catalysed by phosphoglycerate kinase: PAGK_1317.
- 3-Phospho-D-glycerate <=> 3-Phosphonooxypyruvate. 3-Phospho-D-glycerate + NAD+ <=> 3-Phosphonooxypyruvate + NADH + H+ (R01513, EC 1.1.1.95). Catalysed by D-3-phosphoglycerate dehydrogenase / 2-oxoglutarate reductase: PAGK_0882.
- L-Serine <=> Pyruvate. L-Serine <=> Pyruvate + Ammonia (R00220, EC 4.3.1.17). Catalysed by L-serine dehydratase: PAGK_0411.
- L-Serine <=> O-Phospho-L-serine. O-Phospho-L-serine + H2O <=> L-Serine + Orthophosphate (R00582, EC 3.1.3.3). Catalysed by phosphoserine phosphatase: PAGK_1963.
- O-Phospho-L-serine <=> 3-Phosphonooxypyruvate. O-Phospho-L-serine + 2-Oxoglutarate <=> 3-Phosphonooxypyruvate + L-Glutamate (R04173, EC 2.6.1.52). Catalysed by phosphoserine aminotransferase: PAGK_0500.
- 2-Oxo-5-methylthiopentanoic acid <=> Homomethionine. 2-Oxo-5-methylthiopentanoic acid + L-Amino acid <=> Homomethionine + 2-Oxo acid (R08622, EC 2.6.1.-). Catalysed by branched-chain amino acid aminotransferase: PAGK_0812.
- D-Glycerate <=> 2-Phospho-D-glycerate. D-Glycerate + ATP <=> 2-Phospho-D-glycerate + ADP (R08572, EC 2.7.1.165). Catalysed by glycerate 2-kinase: PAGK_2208.
- 2-Phospho-D-glycerate <=> Phosphoenolpyruvate. 2-Phospho-D-glycerate <=> Phosphoenolpyruvate + H2O (R00658, EC 4.2.1.11). Catalysed by enolase 1/2/3: PAGK_0565.
- 2-Phospho-D-glycerate <=> 3-Phospho-D-glycerate (R01518, EC 5.4.2.11). Catalysed by 2,3-bisphosphoglycerate-dependent phosphoglycerate mutase: PAGK_0384, PAGK_1324; 2,3-bisphosphoglycerate-dependent phosphoglycerate mutase: PAGK_0431.
- Ammonia <=> Carbamoyl phosphate. ATP + Ammonia + HCO3- <=> ADP + Carbamoyl phosphate + H2O (R00150, EC 2.7.2.2). Catalysed by carbamate kinase: PAGK_1545.
- Ammonia <=> L-Glutamine. L-Glutamine + H2O <=> L-Glutamate + Ammonia (R00256, EC 3.5.1.2, 6.3.5.5). Catalysed by carbamoyl-phosphate synthase large subunit: PAGK_1153; carbamoyl-phosphate synthase small subunit: PAGK_1154; phosphoribosylformylglycinamidine synthase subunit PurQ / glutaminase: PAGK_1900.
- L-Proline <=> (S)-1-Pyrroline-5-carboxylate. L-Proline + NAD+ <=> (S)-1-Pyrroline-5-carboxylate + NADH + H+ (R01248, EC 1.5.1.2). Catalysed by pyrroline-5-carboxylate reductase: PAGK_0341.
- L-Proline <=> (S)-1-Pyrroline-5-carboxylate. L-Proline + NADP+ <=> (S)-1-Pyrroline-5-carboxylate + NADPH + H+ (R01251, EC 1.5.1.2). Catalysed by pyrroline-5-carboxylate reductase: PAGK_0341.
- L-Proline <=> (S)-1-Pyrroline-5-carboxylate. L-Proline + Quinone <=> (S)-1-Pyrroline-5-carboxylate + Hydroquinone (R01253, EC 1.5.5.2). Catalysed by proline dehydrogenase: PAGK_0338; RHH-type transcriptional regulator, proline utilization regulon repressor / proline dehydrogenase / delta 1-pyrroline-5-carboxylate dehydrogenase: PAGK_1509.
- ATP + Glycerol <=> ADP + sn-Glycerol 3-phosphate (R00847, EC 2.7.1.30). Catalysed by glycerol kinase: PAGK_2213.
- Links sn-Glycerol 3-phosphate and Glycerol. sn-Glycerol 3-phosphate + H2O <=> Glycerol + Orthophosphate (R00841, EC 3.1.3.21). Catalysed by glycerol-1-phosphatase: PAGK_0780.
- Phosphatidate <=> CDP-diacylglycerol. CTP + Phosphatidate <=> Diphosphate + CDP-diacylglycerol (R01799, EC 2.7.7.41). Catalysed by phosphatidate cytidylyltransferase: PAGK_0661.
- Phosphatidate <=> 1-Acyl-sn-glycerol 3-phosphate. Phosphatidate + CoA <=> 1-Acyl-sn-glycerol 3-phosphate + Acyl-CoA (R02241, EC 2.3.1.51). Catalysed by 1-acyl-sn-glycerol-3-phosphate acyltransferase: PAGK_0820, PAGK_1403, PAGK_2142.
- ADP <=> ATP. ATP + NDP <=> ADP + Nucleoside triphosphate (R00331, EC 2.7.4.6). Catalysed by nucleoside-diphosphate kinase: PAGK_1311.
- L-Glutamate 5-semialdehyde <=> L-Glutamyl 5-phosphate. L-Glutamate 5-semialdehyde + Orthophosphate + NADP+ <=> L-Glutamyl 5-phosphate + NADPH + H+ (R03313, EC 1.2.1.41). Catalysed by glutamate-5-semialdehyde dehydrogenase: PAGK_1300.
- N-Acetyl-L-glutamate 5-semialdehyde <=> N-Acetyl-L-glutamate 5-phosphate. N-Acetyl-L-glutamate 5-semialdehyde + Orthophosphate + NADP+ <=> N-Acetyl-L-glutamate 5-phosphate + NADPH + H+ (R03443, EC 1.2.1.38). Catalysed by N-acetyl-gamma-glutamyl-phosphate reductase: PAGK_0831.
- sn-Glycerol 3-phosphate <=> Glycerone phosphate. sn-Glycerol 3-phosphate + NAD+ <=> Glycerone phosphate + NADH + H+ (R00842, EC 1.1.1.94). Catalysed by glycerol-3-phosphate dehydrogenase (NAD(P)+): PAGK_2224.
- sn-Glycerol 3-phosphate <=> Glycerone phosphate. sn-Glycerol 3-phosphate + NADP+ <=> Glycerone phosphate + NADPH + H+ (R00844, EC 1.1.1.94). Catalysed by glycerol-3-phosphate dehydrogenase (NAD(P)+): PAGK_2224.
- sn-Glycerol 3-phosphate <=> Glycerone phosphate. sn-Glycerol 3-phosphate + FAD <=> Glycerone phosphate + FADH2 (R00848, EC 1.1.5.3). Catalysed by glycerol-3-phosphate dehydrogenase: PAGK_2154; glycerol-3-phosphate dehydrogenase subunit B: PAGK_2153; glycerol-3-phosphate dehydrogenase subunit C: PAGK_2152.
- D-Ribulose 5-phosphate <=> D-Xylulose 5-phosphate (R01529, EC 5.1.3.1). Catalysed by ribulose-phosphate 3-epimerase: PAGK_0953.
- 2-Polyprenyl-6-methoxy-1,4-benzoquinone <=> 2-Polyprenyl-3-methyl-6-methoxy-1,4-benzoquinone. 2-Polyprenyl-6-methoxy-1,4-benzoquinone + S-Adenosyl-L-methionine <=> 2-Polyprenyl-3-methyl-6-methoxy-1,4-benzoquinone + S-Adenosyl-L-homocysteine (R08774). Catalysed by demethylmenaquinone methyltransferase / 2-methoxy-6-polyprenyl-1,4-benzoquinol methylase: PAGK_1856.
- D-Fructose 6-phosphate <=> D-Fructose 1,6-bisphosphate. ATP + D-Fructose 6-phosphate <=> ADP + D-Fructose 1,6-bisphosphate (R00756, EC 2.7.1.11). Catalysed by 6-phosphofructokinase 1: PAGK_2171; 6-phosphofructokinase 2: PAGK_0148; ATP-dependent phosphofructokinase / diphosphate-dependent phosphofructokinase: PAGK_0090.
- D-Fructose 1,6-bisphosphate <=> Glycerone phosphate + D-Glyceraldehyde 3-phosphate (R01068, EC 4.1.2.13). Catalysed by fructose-bisphosphate aldolase, class I: PAGK_1936; fructose-bisphosphate aldolase, class II: PAGK_1924.
- D-Glyceraldehyde 3-phosphate <=> Glycerone phosphate (R01015, EC 5.3.1.1). Catalysed by triosephosphate isomerase (TIM): PAGK_1316.
- D-Glyceraldehyde 3-phosphate <=> 3-Phospho-D-glyceroyl phosphate. D-Glyceraldehyde 3-phosphate + Orthophosphate + NAD+ <=> 3-Phospho-D-glyceroyl phosphate + NADH + H+ (R01061, EC 1.2.1.12). Catalysed by glyceraldehyde 3-phosphate dehydrogenase (phosphorylating): PAGK_1318.
- D-Glyceraldehyde 3-phosphate + D-Fructose 6-phosphate <=> D-Erythrose 4-phosphate + D-Xylulose 5-phosphate. D-Fructose 6-phosphate + D-Glyceraldehyde 3-phosphate <=> D-Erythrose 4-phosphate + D-Xylulose 5-phosphate (R01067, EC 2.2.1.1). Catalysed by transketolase: PAGK_2226.
- D-Glyceraldehyde 3-phosphate + Sedoheptulose 7-phosphate <=> D-Xylulose 5-phosphate + D-Ribose 5-phosphate. Sedoheptulose 7-phosphate + D-Glyceraldehyde 3-phosphate <=> D-Ribose 5-phosphate + D-Xylulose 5-phosphate (R01641, EC 2.2.1.1). Catalysed by transketolase: PAGK_2226.
- D-Ribose 5-phosphate <=> 5-Phospho-alpha-D-ribose 1-diphosphate. ATP + D-Ribose 5-phosphate <=> AMP + 5-Phospho-alpha-D-ribose 1-diphosphate (R01049, EC 2.7.6.1). Catalysed by ribose-phosphate pyrophosphokinase: PAGK_0550.
- D-Ribose 5-phosphate <=> D-Ribulose 5-phosphate (R01056, EC 5.3.1.6). Catalysed by ribose 5-phosphate isomerase B: PAGK_0595, PAGK_2232.
- D-Glyceraldehyde 3-phosphate + Sedoheptulose 7-phosphate <=> D-Erythrose 4-phosphate + D-Fructose 6-phosphate. Sedoheptulose 7-phosphate + D-Glyceraldehyde 3-phosphate <=> D-Erythrose 4-phosphate + D-Fructose 6-phosphate (R08575, EC 2.2.1.2). Catalysed by transaldolase: PAGK_0471.
- D-Fructose 6-phosphate <=> D-Fructose 1,6-bisphosphate. Diphosphate + D-Fructose 6-phosphate <=> Orthophosphate + D-Fructose 1,6-bisphosphate (R00764, EC 2.7.1.90). Catalysed by diphosphate-dependent phosphofructokinase: PAGK_1063; ATP-dependent phosphofructokinase / diphosphate-dependent phosphofructokinase: PAGK_0090.
- L-2-Aminoadipate <=> 2-Oxoadipate. L-2-Aminoadipate + 2-Oxoglutarate <=> 2-Oxoadipate + L-Glutamate (R01939, EC 2.6.1.39). Catalysed by 2-aminoadipate transaminase: PAGK_2245.
- 2-Oxoadipate <=> Glutaryl-CoA. 2-Oxoadipate + CoA + NAD+ <=> Glutaryl-CoA + CO2 + NADH + H+ (R01933, EC 1.2.1.-). Catalysed by dihydrolipoyl dehydrogenase: PAGK_0927.
- Deacetylcephalosporin C <=> Cephalosporin C. Cephalosporin C + H2O <=> Deacetylcephalosporin C + Acetate (R03062, EC 3.1.1.41). Catalysed by cephalosporin-C deacetylase: PAGK_0284.
- Indole <=> L-Tryptophan. L-Serine + Indole <=> L-Tryptophan + H2O (R00674, EC 4.2.1.20). Catalysed by tryptophan synthase alpha chain: PAGK_1021; tryptophan synthase beta chain: PAGK_1022.
- L-Arginine <=> L-Citrulline. L-Arginine + H2O <=> L-Citrulline + Ammonia (R00552, EC 3.5.3.6). Catalysed by arginine deiminase: PAGK_1547.
- Propanoyl-CoA <=> (S)-Methylmalonyl-CoA. ATP + Propanoyl-CoA + HCO3- <=> ADP + Orthophosphate + (S)-Methylmalonyl-CoA (R01859, EC 6.4.1.3). Catalysed by acetyl-CoA/propionyl-CoA/long-chain acyl-CoA carboxylase, biotin carboxylase, biotin carboxyl carrier protein: PAGK_1648; propionyl-CoA/long-chain acyl-CoA carboxylase carboxyl transferase subunit: PAGK_1636.
- Isocitrate <=> Oxalosuccinate. Isocitrate + NADP+ <=> Oxalosuccinate + NADPH + H+ (R01899, EC 1.1.1.42). Catalysed by isocitrate dehydrogenase: PAGK_1667.
- Oxalosuccinate <=> 2-Oxoglutarate. Oxalosuccinate <=> 2-Oxoglutarate + CO2 (R00268, EC 1.1.1.42). Catalysed by isocitrate dehydrogenase: PAGK_1667.
- (S)-Malate <=> Fumarate. (S)-Malate <=> Fumarate + H2O (R01082, EC 4.2.1.2). Catalysed by fumarate hydratase, class II: PAGK_2201.
- D-Glucose 1-phosphate <=> alpha-D-Glucose 6-phosphate (R00959, EC 5.4.2.2). Catalysed by phosphoglucomutase: PAGK_1048.
- alpha-D-Glucose 6-phosphate <=> beta-D-Glucose 6-phosphate (R02739, EC 5.1.3.15, 5.3.1.9). Catalysed by glucose-6-phosphate 1-epimerase: PAGK_1964; glucose-6-phosphate isomerase: PAGK_2030.
- beta-D-Glucose 6-phosphate <=> D-Glucono-1,5-lactone 6-phosphate. beta-D-Glucose 6-phosphate + NADP+ <=> D-Glucono-1,5-lactone 6-phosphate + NADPH + H+ (R02736, EC 1.1.1.363, 1.1.1.49). Catalysed by glucose-6-phosphate 1-dehydrogenase: PAGK_0619.
- D-Glucono-1,5-lactone 6-phosphate <=> 6-Phospho-D-gluconate. D-Glucono-1,5-lactone 6-phosphate + H2O <=> 6-Phospho-D-gluconate (R02035, EC 3.1.1.31). Catalysed by 6-phosphogluconolactonase: PAGK_0617; 6-phosphogluconolactonase: PAGK_0655.
- 6-Phospho-D-gluconate <=> D-Ribulose 5-phosphate. 6-Phospho-D-gluconate + NADP+ <=> D-Ribulose 5-phosphate + CO2 + NADPH + H+ (R01528, EC 1.1.1.44). Catalysed by 6-phosphogluconate dehydrogenase: PAGK_0590.
- 6-Phospho-D-gluconate <=> D-Ribulose 5-phosphate. 6-Phospho-D-gluconate + NAD+ <=> D-Ribulose 5-phosphate + CO2 + NADH + H+ (R10221, EC 1.1.1.343). Catalysed by 6-phosphogluconate dehydrogenase: PAGK_0590.
- beta-D-Glucose 6-phosphate <=> D-Glucono-1,5-lactone 6-phosphate. beta-D-Glucose 6-phosphate + NAD+ <=> D-Glucono-1,5-lactone 6-phosphate + NADH + H+ (R10907, EC 1.1.1.363). Catalysed by glucose-6-phosphate 1-dehydrogenase: PAGK_0619.
- alpha-D-Glucose 6-phosphate <=> beta-D-Fructose 6-phosphate (R02740, EC 5.3.1.9). Catalysed by glucose-6-phosphate isomerase: PAGK_2030.
- alpha-D-Glucose 6-phosphate <=> D-Fructose 6-phosphate (R13199, EC 5.3.1.9). Catalysed by glucose-6-phosphate isomerase: PAGK_2030.
- D-Glucose 1-phosphate <=> D-Glucose 6-phosphate (R08639, EC 5.4.2.2). Catalysed by phosphoglucomutase: PAGK_1048.
- D-Glucose 6-phosphate <=> D-Glucose. ATP + D-Glucose <=> ADP + D-Glucose 6-phosphate (R00299, EC 2.7.1.2). Catalysed by glucokinase: PAGK_1405.
- D-Glucose 6-phosphate <=> D-Fructose 6-phosphate (R00771, EC 5.3.1.9). Catalysed by glucose-6-phosphate isomerase: PAGK_2030.
- myo-Inositol <=> 2,4,6/3,5-Pentahydroxycyclohexanone. myo-Inositol + NAD+ <=> 2,4,6/3,5-Pentahydroxycyclohexanone + NADH + H+ (R01183, EC 1.1.1.18). Catalysed by myo-inositol 2-dehydrogenase / D-chiro-inositol 1-dehydrogenase: PAGK_0486.
- Starch <=> D-Glucose 1-phosphate. Starch + Orthophosphate <=> Amylose + D-Glucose 1-phosphate (R02111, EC 2.4.1.1). Catalysed by glycogen phosphorylase: PAGK_0078; 4-alpha-glucanotransferase: PAGK_1611.
- Starch <=> Maltose + Dextrin. Starch <=> Dextrin + Maltose (R02112, EC 3.2.1.1, 3.2.1.133). Catalysed by cyclomaltodextrinase / maltogenic alpha-amylase / neopullulanase: PAGK_1538; maltose alpha-D-glucosyltransferase / alpha-amylase: PAGK_1040.
- Maltodextrin <=> Maltose. Maltodextrin + H2O <=> Maltose (R11262, EC 3.2.1.1, 3.2.1.133). Catalysed by cyclomaltodextrinase / maltogenic alpha-amylase / neopullulanase: PAGK_1538; maltose alpha-D-glucosyltransferase / alpha-amylase: PAGK_1040.
- alpha,alpha-Trehalose <=> D-Glucose. alpha,alpha-Trehalose + Orthophosphate <=> D-Glucose + beta-D-Glucose 1-phosphate (R02727, EC 2.4.1.64). Catalysed by alpha,alpha-trehalose phosphorylase: PAGK_1045.
- Succinate <=> Succinyl-CoA. ATP + Succinate + CoA <=> ADP + Orthophosphate + Succinyl-CoA (R00405, EC 6.2.1.5). Catalysed by succinyl-CoA synthetase alpha subunit: PAGK_1683; succinyl-CoA synthetase beta subunit: PAGK_1684.
- Succinate <=> Fumarate. Quinone + Succinate <=> Hydroquinone + Fumarate (R02164, EC 1.3.5.1). Catalysed by succinate dehydrogenase flavoprotein subunit: PAGK_0746, PAGK_1203; succinate dehydrogenase iron-sulfur subunit: PAGK_0747, PAGK_1202; succinate dehydrogenase cytochrome b subunit: PAGK_0745, PAGK_1204.
- Succinate <=> Succinyl-CoA. Succinyl-CoA + Acetate <=> Acetyl-CoA + Succinate (R10343, EC 2.8.3.18). Catalysed by succinyl-CoA:acetate CoA-transferase: PAGK_1965.
- Fe-coproporphyrin III <=> Coproporphyrin III. Fe-coproporphyrin III + 2 H+ <=> Coproporphyrin III + Fe2+ (R11329, EC 4.99.1.9). Catalysed by protoporphyrin/coproporphyrin ferrochelatase: PAGK_0331.
- Aminofructose 6-phosphate <=> Iminoerythrose 4-phosphate. Aminofructose 6-phosphate + D-Ribose 5-phosphate <=> Iminoerythrose 4-phosphate + Sedoheptulose 7-phosphate (R06590, EC 2.2.1.1). Catalysed by transketolase: PAGK_2226.
- AMP <=> ADP. ATP + AMP <=> 2 ADP (R00127, EC 2.7.4.3). Catalysed by adenylate kinase: PAGK_1756.
- IMP <=> 1-(5'-Phosphoribosyl)-5-formamido-4-imidazolecarboxamide. IMP + H2O <=> 1-(5'-Phosphoribosyl)-5-formamido-4-imidazolecarboxamide (R01127, EC 3.5.4.10). Catalysed by phosphoribosylaminoimidazolecarboxamide formyltransferase / IMP cyclohydrolase: PAGK_1676.
- IMP <=> Xanthosine 5'-phosphate. IMP + NAD+ + H2O <=> Xanthosine 5'-phosphate + NADH + H+ (R01130, EC 1.1.1.205). Catalysed by IMP dehydrogenase: PAGK_1696, PAGK_1697.
- Xanthosine 5'-phosphate <=> Xanthine. Xanthosine 5'-phosphate + Diphosphate <=> Xanthine + 5-Phospho-alpha-D-ribose 1-diphosphate (R02142, EC 2.4.2.8). Catalysed by hypoxanthine phosphoribosyltransferase: PAGK_0289.
- Xanthosine 5'-phosphate <=> Xanthosine. Xanthosine 5'-phosphate + H2O <=> Xanthosine + Orthophosphate (R02719, EC 3.1.3.5). Catalysed by 5'-nucleotidase: PAGK_1870.
- Xanthosine <=> Xanthine. Xanthosine + H2O <=> Xanthine + D-Ribose (R02143, EC 3.2.2.1). Catalysed by purine nucleosidase: PAGK_1972.
- Xanthosine <=> Xanthine. Xanthosine + Orthophosphate <=> Xanthine + alpha-D-Ribose 1-phosphate (R02297, EC 2.4.2.1). Catalysed by purine-nucleoside phosphorylase: PAGK_1651.
- L-Asparagine <=> L-Aspartate. L-Asparagine + H2O <=> L-Aspartate + Ammonia (R00485, EC 3.5.1.1). Catalysed by L-asparaginase: PAGK_0387.
- (S)-Lactate <=> Pyruvate. (S)-Lactate + NAD+ <=> Pyruvate + NADH + H+ (R00703, EC 1.1.1.27). Catalysed by L-lactate dehydrogenase: PAGK_0011, PAGK_1262, PAGK_1868.
- Ethanol <=> Acetaldehyde. Ethanol + NADP+ <=> Acetaldehyde + NADPH + H+ (R00746, EC 1.1.1.2). Catalysed by alcohol dehydrogenase (NADP+): PAGK_1080.
- Ethanol <=> Acetaldehyde. Ethanol + NAD+ <=> Acetaldehyde + NADH + H+ (R00754, EC 1.1.1.1). Catalysed by alcohol dehydrogenase, propanol-preferring: PAGK_0559.
- 5-Phosphoribosylamine <=> 5-Phospho-alpha-D-ribose 1-diphosphate. 5-Phosphoribosylamine + Diphosphate + L-Glutamate <=> L-Glutamine + 5-Phospho-alpha-D-ribose 1-diphosphate + H2O (R01072, EC 2.4.2.14). Catalysed by amidophosphoribosyltransferase: PAGK_1884.
- L-Leucine <=> 4-Methyl-2-oxopentanoate. L-Leucine + 2-Oxoglutarate <=> 4-Methyl-2-oxopentanoate + L-Glutamate (R01090, EC 2.6.1.42). Catalysed by branched-chain amino acid aminotransferase: PAGK_0812.
- alpha-D-Glucose <=> beta-D-Glucose (R01602, EC 5.1.3.3). Catalysed by aldose 1-epimerase: PAGK_1138.
- beta-D-Glucose <=> beta-D-Glucose 6-phosphate. ATP + beta-D-Glucose <=> ADP + beta-D-Glucose 6-phosphate (R01600, EC 2.7.1.2). Catalysed by glucokinase: PAGK_1405.
- beta-D-Glucose <=> beta-D-Glucose 6-phosphate. Polyphosphate + beta-D-Glucose <=> Polyphosphate + beta-D-Glucose 6-phosphate (R02187, EC 2.7.1.63). Catalysed by polyphosphate glucokinase: PAGK_2018.
- Apo-[acyl-carrier protein] <=> Acyl-carrier protein. CoA + Apo-[acyl-carrier protein] <=> Adenosine 3',5'-bisphosphate + Acyl-carrier protein (R01625, EC 2.7.8.7). Catalysed by holo-[acyl-carrier protein] synthase: PAGK_1721.
- alpha-D-Glucose <=> alpha-D-Glucose 6-phosphate. ATP + alpha-D-Glucose <=> ADP + alpha-D-Glucose 6-phosphate (R01786, EC 2.7.1.2). Catalysed by glucokinase: PAGK_1405.
- alpha-D-Glucose <=> alpha-D-Glucose 6-phosphate. Polyphosphate + alpha-D-Glucose <=> Polyphosphate + alpha-D-Glucose 6-phosphate (R02189, EC 2.7.1.63). Catalysed by polyphosphate glucokinase: PAGK_2018.
- N-Acetylornithine <=> N-Acetyl-L-glutamate 5-semialdehyde. N-Acetylornithine + 2-Oxoglutarate <=> N-Acetyl-L-glutamate 5-semialdehyde + L-Glutamate (R02283, EC 2.6.1.11). Catalysed by acetylornithine/N-succinyldiaminopimelate aminotransferase: PAGK_0834.
- Bilirubin beta-diglucuronide <=> D-Urobilinogen. Bilirubin beta-diglucuronide + 2 H2O + 3 Reduced acceptor <=> D-Urobilinogen + 2 D-Glucuronate + 3 Acceptor (R04979, EC 3.2.1.31). Catalysed by beta-glucuronidase: PAGK_2241.
- Links (S)-2-Methylbutanoyl-CoA and CoA. (S)-2-Methylbutanoyl-CoA + Enzyme N6-(dihydrolipoyl)lysine <=> CoA + [Dihydrolipoyllysine-residue (2-methylpropanoyl)transferase] S-(2-methylbutanoyl)dihydrolipoyllysine (R03174, EC 2.3.1.168). Catalysed by 2-oxoisovalerate dehydrogenase E2 component (dihydrolipoyl transacylase): PAGK_1985.
- 5-Phosphoribosylamine <=> 5'-Phosphoribosylglycinamide. ATP + 5-Phosphoribosylamine + Glycine <=> ADP + Orthophosphate + 5'-Phosphoribosylglycinamide (R04144, EC 6.3.4.13). Catalysed by phosphoribosylamine---glycine ligase: PAGK_1906.
- 5'-Phosphoribosylglycinamide <=> 5'-Phosphoribosyl-N-formylglycinamide. 10-Formyltetrahydrofolate + 5'-Phosphoribosylglycinamide <=> Tetrahydrofolate + 5'-Phosphoribosyl-N-formylglycinamide (R04325, EC 2.1.2.2). Catalysed by phosphoribosylglycinamide formyltransferase 1: PAGK_1677.
- 5'-Phosphoribosyl-N-formylglycinamide <=> 2-(Formamido)-N1-(5'-phosphoribosyl)acetamidine. ATP + 5'-Phosphoribosyl-N-formylglycinamide + L-Glutamine + H2O <=> ADP + Orthophosphate + 2-(Formamido)-N1-(5'-phosphoribosyl)acetamidine + L-Glutamate (R04463, EC 6.3.5.3). Catalysed by phosphoribosylformylglycinamidine synthase subunit PurS: PAGK_1901; phosphoribosylformylglycinamidine synthase subunit PurQ / glutaminase: PAGK_1900; phosphoribosylformylglycinamidine synthase subunit PurL: PAGK_1891.
- 2-(Formamido)-N1-(5'-phosphoribosyl)acetamidine <=> Aminoimidazole ribotide. ATP + 2-(Formamido)-N1-(5'-phosphoribosyl)acetamidine <=> ADP + Orthophosphate + Aminoimidazole ribotide (R04208, EC 6.3.3.1). Catalysed by phosphoribosylformylglycinamidine cyclo-ligase: PAGK_1883.
- Aminoimidazole ribotide <=> 5-Carboxyamino-1-(5-phospho-D-ribosyl)imidazole. ATP + Aminoimidazole ribotide + HCO3- <=> ADP + Orthophosphate + 5-Carboxyamino-1-(5-phospho-D-ribosyl)imidazole (R07404, EC 6.3.4.18). Catalysed by 5-(carboxyamino)imidazole ribonucleotide synthase: PAGK_1631.
- 5-Carboxyamino-1-(5-phospho-D-ribosyl)imidazole <=> 1-(5-Phospho-D-ribosyl)-5-amino-4-imidazolecarboxylate (R07405, EC 5.4.99.18). Catalysed by 5-(carboxyamino)imidazole ribonucleotide mutase: PAGK_1630.
- 1-(5-Phospho-D-ribosyl)-5-amino-4-imidazolecarboxylate <=> 1-(5'-Phosphoribosyl)-5-amino-4-(N-succinocarboxamide)-imidazole. ATP + 1-(5-Phospho-D-ribosyl)-5-amino-4-imidazolecarboxylate + L-Aspartate <=> ADP + Orthophosphate + 1-(5'-Phosphoribosyl)-5-amino-4-(N-succinocarboxamide)-imidazole (R04591, EC 6.3.2.6). Catalysed by phosphoribosylaminoimidazole-succinocarboxamide synthase: PAGK_1901.
- 1-(5'-Phosphoribosyl)-5-amino-4-(N-succinocarboxamide)-imidazole <=> 1-(5'-Phosphoribosyl)-5-amino-4-imidazolecarboxamide. 1-(5'-Phosphoribosyl)-5-amino-4-(N-succinocarboxamide)-imidazole <=> Fumarate + 1-(5'-Phosphoribosyl)-5-amino-4-imidazolecarboxamide (R04559, EC 4.3.2.2). Catalysed by adenylosuccinate lyase: PAGK_1905.
- 1-(5'-Phosphoribosyl)-5-amino-4-imidazolecarboxamide <=> 1-(5'-Phosphoribosyl)-5-formamido-4-imidazolecarboxamide. 10-Formyltetrahydrofolate + 1-(5'-Phosphoribosyl)-5-amino-4-imidazolecarboxamide <=> Tetrahydrofolate + 1-(5'-Phosphoribosyl)-5-formamido-4-imidazolecarboxamide (R04560, EC 2.1.2.3). Catalysed by phosphoribosylaminoimidazolecarboxamide formyltransferase / IMP cyclohydrolase: PAGK_1676.
- 2-Octaprenyl-6-methoxy-1,4-benzoquinone <=> 2-Octaprenyl-3-methyl-6-methoxy-1,4-benzoquinone. 2-Octaprenyl-6-methoxy-1,4-benzoquinone + S-Adenosyl-L-methionine <=> 2-Octaprenyl-3-methyl-6-methoxy-1,4-benzoquinone + S-Adenosyl-L-homocysteine (R04990). Catalysed by demethylmenaquinone methyltransferase / 2-methoxy-6-polyprenyl-1,4-benzoquinol methylase: PAGK_1856.
- Very-long-chain acyl-CoA <=> Very-long-chain alpha-carboxyacyl-CoA. ATP + Very-long-chain acyl-CoA + HCO3- <=> ADP + Orthophosphate + Very-long-chain alpha-carboxyacyl-CoA (R13256, EC 6.4.1.-). Catalysed by acetyl-CoA/propionyl-CoA/long-chain acyl-CoA carboxylase, biotin carboxylase, biotin carboxyl carrier protein: PAGK_1648; propionyl-CoA/long-chain acyl-CoA carboxylase carboxyl transferase subunit: PAGK_1636.
- Links Very-long-chain acyl-[acyl-carrier protein] and Very-long-chain trans-2-enoyl-[acyl-carrier protein]. Very-long-chain acyl-[acyl-carrier protein] + NAD+ <=> Very-long-chain trans-2-enoyl-[acyl-carrier protein] + NADH + H+ (R13265, EC 1.3.1.118). Catalysed by meromycolic acid enoyl-[acyl-carrier protein] reductase: PAGK_0647.
- Links Sinigrin and Sinigrin-6-phosphate. Sinigrin + Protein N(pi)-phospho-L-histidine <=> Sinigrin-6-phosphate + Protein histidine (R13791, EC 2.7.1.-). Catalysed by beta-glucoside PTS system EIICBA component: PAGK_1044.
- UDP-glucose <=> D-Glucose 1-phosphate. UTP + D-Glucose 1-phosphate <=> Diphosphate + UDP-glucose (R00289, EC 2.7.7.9). Catalysed by UTP--glucose-1-phosphate uridylyltransferase: PAGK_0506.
- Sucrose <=> D-Fructose. Sucrose + H2O <=> D-Fructose + D-Glucose (R00801, EC 3.2.1.20). Catalysed by alpha-glucosidase: PAGK_2240.
- UDP-glucose <=> alpha,alpha'-Trehalose 6-phosphate. UDP-glucose + alpha-D-Glucose 6-phosphate <=> UDP + alpha,alpha'-Trehalose 6-phosphate (R02737, EC 2.4.1.15). Catalysed by trehalose 6-phosphate synthase: PAGK_1193.
- alpha,alpha'-Trehalose 6-phosphate <=> alpha,alpha-Trehalose. alpha,alpha'-Trehalose 6-phosphate + H2O <=> alpha,alpha-Trehalose + Orthophosphate (R02778, EC 3.1.3.12). Catalysed by trehalose 6-phosphate phosphatase: PAGK_1192.
- (S)-3-Methyl-2-oxopentanoic acid + Enzyme N6-(lipoyl)lysine <=> [Dihydrolipoyllysine-residue (2-methylpropanoyl)transferase] S-(2-methylbutanoyl)dihydrolipoyllysine + CO2 (R04225, EC 1.2.4.4). Catalysed by 2-oxoisovalerate dehydrogenase E1 component subunit alpha: PAGK_1987; 2-oxoisovalerate dehydrogenase E1 component subunit beta: PAGK_1986.
- Enzyme N6-(dihydrolipoyl)lysine + NAD+ <=> Enzyme N6-(lipoyl)lysine + NADH + H+ (R07618, EC 1.8.1.4). Catalysed by dihydrolipoyl dehydrogenase: PAGK_0927.
- Long-chain acyl-[acyl-carrier protein] + NAD+ <=> Long-chain trans-2-enoyl-[acyl-carrier protein] + NADH + H+ (R13261, EC 1.3.1.118). Catalysed by meromycolic acid enoyl-[acyl-carrier protein] reductase: PAGK_0647.
- Sinigrin-6-phosphate + H2O <=> Allyl isothiocyanate + Sulfate + D-Glucose 6-phosphate (R13792, EC 3.2.1.86). Catalysed by 6-phospho-beta-glucosidase: PAGK_1008.

Other genes on the map
- PAGK_1960: pyruvate phosphate dikinase [K01006; EC 2.7.9.1]

Modules complete in this genome
- Cysteine biosynthesis, serine => cysteine (M00021)
- C10-C20 isoprenoid biosynthesis, bacteria (M00364)
- C10-C20 isoprenoid biosynthesis, archaea (M00365)
- Histidine biosynthesis, PRPP => histidine (M00026)
- Threonine biosynthesis, aspartate => homoserine => threonine (M00018)
- C5 isoprenoid biosynthesis, non-mevalonate pathway (M00096)

Related pathways
- Glycolysis / Gluconeogenesis; Citrate cycle (TCA cycle); Pentose phosphate pathway; Ascorbate and aldarate metabolism; Mycolic acid biosynthesis; Ubiquinone and other terpenoid-quinone biosynthesis; Arginine biosynthesis; Purine metabolism; Alanine, aspartate and glutamate metabolism; Glycine, serine and threonine metabolism; Monobactam biosynthesis; Cysteine and methionine metabolism; Valine, leucine and isoleucine degradation; Valine, leucine and isoleucine biosynthesis; Lysine biosynthesis; Carbapenem biosynthesis; Histidine metabolism; Tryptophan metabolism; Phenylalanine, tyrosine and tryptophan biosynthesis; Cyanoamino acid metabolism; Starch and sucrose metabolism; Streptomycin biosynthesis; Glycerophospholipid metabolism; Glyoxylate and dicarboxylate metabolism; Butanoate metabolism; Riboflavin metabolism; Pantothenate and CoA biosynthesis; Porphyrin metabolism; Terpenoid backbone biosynthesis
